Pyrimidine metabolism in Dictyostelium discoideum
Subsystem of No description (dengxiao01/model_contorl), a genome-scale metabolic model of Dictyostelium discoideum. It holds 3 reactions and 3 genes.
The model file names no subsystems; reactions are grouped by the subsystem or pathway that their identifiers have in BiGG, VMH, KEGG or MetaCyc, so a group may be only a fragment of its pathway.

1. mnxr188918, EC 1.5.1.3, 2.1.1.148, 2.1.1.45
   (6R)-5,10-methylene-5,6,7,8-tetrahydrofolate + H(+) + dUMP + NADPH <-> (6S)-5,6,7,8-tetrahydrofolate + dTMP + NADP(+)  (generic compartment 1)
   Genes: thyA;thy1;DDB_G0280045

2. mnxr96347, EC 3.5.1.6
   CO2 + beta-alanine + NH4(+) <-> 2 H(+) + 3-(carbamoylamino)propanoate + H2O  (generic compartment 1)
   Genes: pyd3;bup1;upb1;DDB_G0274123

3. mnxr97432, EC 3.5.2.2
   H(+) + 3-(carbamoylamino)propanoate <-> 5,6-dihydrouracil + H2O  (generic compartment 1)
   Genes: pyd2;DDB_G0269246

Genes: thyA;thy1;DDB_G0280045, pyd3;bup1;upb1;DDB_G0274123, pyd2;DDB_G0269246